Pathway: Phenylalanine, tyrosine and tryptophan biosynthesis - Chlamydia psittaci M56
KEGG pathway cpsm00400
Organism: Chlamydia psittaci M56 (Prokaryotes > Bacteria > Chlamydiota > Chlamydia)
Genes are placed on KEGG's reference pathway by orthology. The organism may not use every step.
Class: Metabolism > Amino acid metabolism

## Shikimate pathway, phosphoenolpyruvate + erythrose-4P => chorismate (module M00022, complete in this genome)
Step 1: Phosphoenolpyruvate + D-Erythrose 4-phosphate => 2-Dehydro-3-deoxy-D-arabino-heptonate 7-phosphate. Phosphoenolpyruvate + D-Erythrose 4-phosphate + H2O <=> 2-Dehydro-3-deoxy-D-arabino-heptonate 7-phosphate + Orthophosphate (R01826, EC 2.5.1.54). Catalysed by 3-deoxy-7-phosphoheptulonate synthase: aroG (B602_0288).
Step 2: 2-Dehydro-3-deoxy-D-arabino-heptonate 7-phosphate => 3-Dehydroquinate. 2-Dehydro-3-deoxy-D-arabino-heptonate 7-phosphate <=> 3-Dehydroquinate + Orthophosphate (R03083, EC 4.2.3.4). Catalysed by 3-dehydroquinate synthase: aroB (B602_0778).
Step 3: 3-Dehydroquinate <=> 3-Dehydroshikimate. 3-Dehydroquinate <=> 3-Dehydroshikimate + H2O (R03084, EC 4.2.1.10). Catalysed by 3-dehydroquinate dehydratase / shikimate dehydrogenase: aroE (B602_0779).
Step 4: 3-Dehydroshikimate <=> Shikimate. Shikimate + NADP+ <=> 3-Dehydroshikimate + NADPH + H+ (R02413, EC 1.1.1.25). Catalysed by 3-dehydroquinate dehydratase / shikimate dehydrogenase: aroE.
Step 5: Shikimate => Shikimate 3-phosphate. ATP + Shikimate <=> ADP + Shikimate 3-phosphate (R02412, EC 2.7.1.71). Catalysed by shikimate kinase: B602_0776.
Step 6: Shikimate 3-phosphate <=> 5-O-(1-Carboxyvinyl)-3-phosphoshikimate. Phosphoenolpyruvate + Shikimate 3-phosphate <=> Orthophosphate + 5-O-(1-Carboxyvinyl)-3-phosphoshikimate (R03460, EC 2.5.1.19). Catalysed by 3-phosphoshikimate 1-carboxyvinyltransferase: aroA (B602_0775).
Step 7: 5-O-(1-Carboxyvinyl)-3-phosphoshikimate => Chorismate. 5-O-(1-Carboxyvinyl)-3-phosphoshikimate <=> Chorismate + Orthophosphate (R01714, EC 4.2.3.5). Catalysed by chorismate synthase: aroC (B602_0777).

## Further reactions
* Phenylpyruvate <=> L-Phenylalanine. L-Phenylalanine + 2-Oxoglutarate <=> Phenylpyruvate + L-Glutamate (R00694, EC 2.6.1.1). Catalysed by aspartate aminotransferase: B602_0006.
* 3-(4-Hydroxyphenyl)pyruvate <=> L-Tyrosine. L-Tyrosine + 2-Oxoglutarate <=> 3-(4-Hydroxyphenyl)pyruvate + L-Glutamate (R00734, EC 2.6.1.1). Catalysed by aspartate aminotransferase: B602_0006.

## Modules complete in this genome
* Shikimate pathway, phosphoenolpyruvate + erythrose-4P => chorismate (M00022)
